One subsystem of Brevundimonas-naejangsanensis (paromita98/RECONSTRUCTION-OF-GENOME-SCALE-METABOLIC-MODEL), a genome-scale metabolic model of Brevundimonas naejangsanensis: 5 reactions and 3 genes.

1. L-serine ammonia-lyase, EC 4.3.1.19, 4.2.1.16
   L-Serine => Pyruvate + NH3  (cytosol)
   KEGG R00220, R00223; MetaNetX MNXR104339

2. L-threonine ammonia-lyase (2-oxobutanoate-forming), EC 4.3.1.19, 4.2.1.16
   L-Threonine => NH3 + 2-Oxobutyrate  (cytosol)
   Genes: NZ_CP032707_1_1563111_1561567
   KEGG R00996; MetaNetX MNXR104714

3. 3-methyl-2-oxobutanoate:NAD+ oxidoreductase (CoA-mehtylpropanoylating), EC 1.2.1.25
   NAD + CoA + 3-Methyl-2-oxobutanoate => CO2 + NADH + Isobutyryl-CoA  (cytosol)
   Genes: NZ_CP032707_1_1406963_1405977 or NZ_CP032707_1_2656062_2655115
   KEGG R01210; MetaNetX MNXR102173

4. 4-methyl-2-oxopentanoate:NAD+ oxidoreductase (CoA-mehtylpropanoylating), EC 1.2.1.25
   NAD + CoA + 4MOP => CO2 + NADH + Isovaleryl-CoA  (cytosol)
   Genes: NZ_CP032707_1_1406963_1405977 or NZ_CP032707_1_2656062_2655115
   KEGG R01651; MetaNetX MNXR102172

5. (S)-3-methyl-2-oxopentanoate:NAD+ 2-oxidoreductase (CoA-methylbutanoylating), EC 1.2.1.25
   NAD + CoA + 3MOP => CO2 + NADH + 2-Methylbutyryl-CoA  (cytosol)
   Genes: NZ_CP032707_1_1406963_1405977 or NZ_CP032707_1_2656062_2655115
   MetaNetX MNXR102174

Genes: NZ_CP032707_1_1563111_1561567, NZ_CP032707_1_1406963_1405977, NZ_CP032707_1_2656062_2655115

Subsystem: L-threonine degradation V